One subsystem of AGORA2 Campylobacter jejuni subsp jejuni 51037, a genome-scale metabolic model of Campylobacter jejuni subsp jejuni 51037, version 2.01: 14 reactions and 12 genes.

1. 2-(Acetamidomethylene)succinate amidohydrolase (deaminating,decarboxylating)
   2-(Acetamidomethylene)succinate + 2 Water + proton -> Acetate + Carbon dioxide + Ammonium + Succinic semialdehyde  (cytosol)
   Genes: CJE28_RS07840

2. Erythrose 4-phosphate dehydrogenase, EC 1.2.1.72
   D-Erythrose 4-phosphate + Water + Nicotinamide adenine dinucleotide <-> 4-Phospho-D-erythronate + 2 proton + Nicotinamide adenine dinucleotide - reduced  (cytosol)
   Genes: 889227.3.85.peg

3. Pyridoxine biosynthesis glutamine amidotransferase, EC 2.4.2.-
   Glyceraldehyde 3-phosphate + L-glutamine + D-ribulose 5-phosphate(2-) -> L-glutamate + 3 Water + proton + hydrogenphosphate + Pyridoxal 5-phosphate  (cytosol)

4. O-Phospho-4-hydroxy-L-threonine:2-oxoglutarate aminotransferase, EC 2.6.1.52
   L-glutamate + 2-Oxo-3-hydroxy-4-phosphobutanoate <-> 2-Oxoglutarate + O-Phospho-4-hydroxy-L-threonine  (cytosol)
   Genes: 889227.3.1443.peg

5. 4-Hydroxy-L-threonine synthase, EC 4.2.3.1
   Water + O-Phospho-4-hydroxy-L-threonine -> 4-Hydroxy-L-threonine + hydrogenphosphate  (cytosol)
   Genes: WP_002904982.1 or CJE28_RS05580

6. NAD-dependent threonine 4-phosphate dehydrogenase, EC 1.1.1.262
   Nicotinamide adenine dinucleotide + O-Phospho-4-hydroxy-L-threonine <-> 2-Amino-3-oxo-4-phosphonooxybutyrate + proton + Nicotinamide adenine dinucleotide - reduced  (cytosol)
   Genes: 889227.3.570_6.peg

7. 4-hydroxythreonine-4-phosphate dehydrogenase, EC 1.1.1.262
   2-Amino-3-oxo-4-phosphonooxybutyrate + proton -> 3-Amino-2-oxopropyl phosphate + Carbon dioxide  (cytosol)
   Genes: CJE28_RS06430 or WP_002869649.1

8. pyridoxine 5-phosphate synthase, EC 2.6.99.2
   3-Amino-2-oxopropyl phosphate + 1-deoxy-D-xylulose 5-phosphate -> 2 Water + proton + Pyridoxine 5-phosphate + hydrogenphosphate  (cytosol)
   Genes: 889227.3.571.peg

9. pyridoxine 5-phosphate oxidase (anaerboic, EC 1.4.3.5
   Nicotinamide adenine dinucleotide + Pyridoxine 5-phosphate -> proton + Nicotinamide adenine dinucleotide - reduced + Pyridoxal 5-phosphate  (cytosol)

10. 4-(phosphonooxy)threonine:NAD oxidoreductase
   Nicotinamide adenine dinucleotide + O-Phospho-4-hydroxy-L-threonine <-> 3-Amino-2-oxopropyl phosphate + Carbon dioxide + Nicotinamide adenine dinucleotide - reduced  (cytosol)
   Genes: WP_002869649.1 or CJE28_RS06430

11. Pyridoxamine Kinase, EC 2.7.1.35
   ATP + Pyridoxamine -> ADP + proton + Pyridoxamine 5-phosphate  (cytosol)
   Genes: WP_002851909.1 or CJE28_RS04110

12. Pyridoxamine 5-Phosphate Oxidase, EC 1.4.3.5
   Water + O2 + Pyridoxamine 5-phosphate -> Hydrogen peroxide + Ammonium + Pyridoxal 5-phosphate  (cytosol)
   Genes: WP_002870133.1

13. Pyridoxal Kinase, EC 2.7.1.35
   ATP + Pyridoxal -> ADP + proton + Pyridoxal 5-phosphate  (cytosol)
   Genes: CJE28_RS04110 or WP_002851909.1

14. Pyridoxine Kinase, EC 2.7.1.35
   ATP + Pyridoxine -> ADP + proton + Pyridoxine 5-phosphate  (cytosol)
   Genes: WP_002851909.1 or CJE28_RS04110

Genes: CJE28_RS07840, WP_002904982.1, CJE28_RS05580, CJE28_RS06430, WP_002869649.1, 889227.3.85.peg, 889227.3.1443.peg, 889227.3.571.peg, 889227.3.570_6.peg, WP_002870133.1, WP_002851909.1, CJE28_RS04110

Subsystem: Vitamin B6 metabolism